A KEGG organism pathway
Organism: Micavibrio aeruginosavorus EPB (Prokaryotes > Bacteria > Bdellovibrionota > Micavibrio)
Derived from the reference map by orthology, which does not show that the pathway is active here.
Only part of this genome's gene assignments is listed here.

Reaction sequence 1 (genes listed for only part of it)
1. L-Aspartate => 4-Phospho-L-aspartate. ATP + L-Aspartate <=> ADP + 4-Phospho-L-aspartate (R00480, EC 2.7.2.4). Catalysed by aspartate kinase: A11S_1369.
2. 4-Phospho-L-aspartate => L-Aspartate 4-semialdehyde. L-Aspartate 4-semialdehyde + Orthophosphate + NADP+ <=> 4-Phospho-L-aspartate + NADPH + H+ (R02291, EC 1.2.1.11). Catalysed by aspartate-semialdehyde dehydrogenase: A11S_1839.
3. L-Aspartate 4-semialdehyde => (2S,4S)-4-Hydroxy-2,3,4,5-tetrahydrodipicolinate. L-Aspartate 4-semialdehyde + Pyruvate <=> (2S,4S)-4-Hydroxy-2,3,4,5-tetrahydrodipicolinate + H2O (R10147, EC 4.3.3.7). Catalysed by 4-hydroxy-tetrahydrodipicolinate synthase: A11S_1609.
4. (2S,4S)-4-Hydroxy-2,3,4,5-tetrahydrodipicolinate => 2,3,4,5-Tetrahydrodipicolinate. 2,3,4,5-Tetrahydrodipicolinate + NAD+ + H2O <=> (2S,4S)-4-Hydroxy-2,3,4,5-tetrahydrodipicolinate + NADH + H+ (R04198, EC 1.17.1.8). Catalysed by 4-hydroxy-tetrahydrodipicolinate reductase: A11S_1686. Alternatively: 2,3,4,5-Tetrahydrodipicolinate + NADP+ + H2O <=> (2S,4S)-4-Hydroxy-2,3,4,5-tetrahydrodipicolinate + NADPH + H+ (R04199, EC 1.17.1.8). Catalysed by 4-hydroxy-tetrahydrodipicolinate reductase: A11S_1686.
5. 2,3,4,5-Tetrahydrodipicolinate => N-Succinyl-2-L-amino-6-oxoheptanedioate. Reaction R04365.
6. N-Succinyl-2-L-amino-6-oxoheptanedioate <=> N-Succinyl-LL-2,6-diaminoheptanedioate. Reaction R04475.
7. N-Succinyl-LL-2,6-diaminoheptanedioate => LL-2,6-Diaminoheptanedioate. N-Succinyl-LL-2,6-diaminoheptanedioate + H2O <=> Succinate + LL-2,6-Diaminoheptanedioate (R02734, EC 3.5.1.18). Catalysed by succinyl-diaminopimelate desuccinylase: A11S_2340.
8. LL-2,6-Diaminoheptanedioate <=> meso-2,6-Diaminoheptanedioate (R02735, EC 5.1.1.7). Catalysed by diaminopimelate epimerase: A11S_1446.
9. meso-2,6-Diaminoheptanedioate => L-Lysine. meso-2,6-Diaminoheptanedioate <=> L-Lysine + CO2 (R00451, EC 4.1.1.20). Catalysed by diaminopimelate decarboxylase: A11S_1184, A11S_1377.

Further reactions
- meso-2,6-Diaminoheptanedioate => UDP-N-acetylmuramoyl-L-alanyl-gamma-D-glutamyl-meso-2,6-diaminopimelate. ATP + UDP-N-acetylmuramoyl-L-alanyl-D-glutamate + meso-2,6-Diaminoheptanedioate <=> ADP + Orthophosphate + UDP-N-acetylmuramoyl-L-alanyl-gamma-D-glutamyl-meso-2,6-diaminopimelate (R02788, EC 6.3.2.13). Catalysed by UDP-N-acetylmuramoyl-L-alanyl-D-glutamate--2,6-diaminopimelate ligase: A11S_1816.
- UDP-N-acetylmuramoyl-L-alanyl-gamma-D-glutamyl-meso-2,6-diaminopimelate => UDP-N-acetylmuramoyl-L-alanyl-D-glutamyl-6-carboxy-L-lysyl-D-alanyl-D-alanine. ATP + UDP-N-acetylmuramoyl-L-alanyl-gamma-D-glutamyl-meso-2,6-diaminopimelate + D-Alanyl-D-alanine <=> ADP + Orthophosphate + UDP-N-acetylmuramoyl-L-alanyl-D-glutamyl-6-carboxy-L-lysyl-D-alanyl-D-alanine (R04617, EC 6.3.2.10). Catalysed by UDP-N-acetylmuramoyl-tripeptide--D-alanyl-D-alanine ligase: A11S_1815.
- L-Homoserine <=> L-Aspartate 4-semialdehyde. L-Homoserine + NAD+ <=> L-Aspartate 4-semialdehyde + NADH + H+ (R01773, EC 1.1.1.3). Catalysed by homoserine dehydrogenase: A11S_990.
- L-Homoserine <=> L-Aspartate 4-semialdehyde. L-Homoserine + NADP+ <=> L-Aspartate 4-semialdehyde + NADPH + H+ (R01775, EC 1.1.1.3). Catalysed by homoserine dehydrogenase: A11S_990.

Name of this pathway: Lysine biosynthesis - Micavibrio aeruginosavorus EPB
KEGG pathway man00300
Class: Metabolism > Amino acid metabolism
